One subsystem of filtered-Reactions.tbl (DriesClose/Validation-PaRMMoSaHN), a genome-scale metabolic model of an organism or community that the file does not name: 5 reactions and 5 genes.

1. hydrogen-carbonate:L-glutamine amido-ligase (ADP-forming, carbamate-phosphorylating), EC 6.3.5.5, 2.7.2.9
   H2O + 2 ATP + L-Glutamine + H2CO3 => Phosphate + 2 H+ + 2 ADP + L-Glutamate + Carbamoylphosphate  (cytosol)
   Genes: EGBHEG_23000 and EGBHEG_23005

2. Carbamoyl-phosphate:L-aspartate carbamoyltransferase, EC 2.1.3.2
   Carbamoylphosphate + L-Aspartate <=> Phosphate + H+ + N-Carbamoyl-L-aspartate  (cytosol)
   Genes: EGBHEG_18490

3. (S)-Dihydroorotate amidohydrolase, EC 3.5.2.3
   H2O + S-Dihydroorotate <=> H+ + N-Carbamoyl-L-aspartate  (cytosol)
   Genes: EGBHEG_18500

4. (S)-dihydroorotate:NAD+ oxidoreductase, EC 1.3.1.14
   NAD + S-Dihydroorotate => H+ + NADH + Orotate  (cytosol)
   Genes: EGBHEG_18515

5. rxn07456, EC 6.3.5.5, 2.7.2.9
   NH3 + 2 ATP + H2CO3 => Phosphate + 2 H+ + 2 ADP + Carbamoylphosphate  (cytosol)
   Genes: EGBHEG_23000 and EGBHEG_23005

Genes: EGBHEG_23000, EGBHEG_23005, EGBHEG_18490, EGBHEG_18515, EGBHEG_18500

Subsystem: UMP biosynthesis III